guanosine ribonucleotides de novo biosynthesis in Phytophthora infestans
Subsystem of 16bestgem Phytophthora infestans, a genome-scale metabolic model of Phytophthora infestans. It holds 4 reactions and 23 genes.

1. ATP:nucleoside-diphosphate phosphatransferase (GDPKIN-RXN)
   ATP + GDP => ADP + GTP  (cytosol)
   Genes: (PITG_05998T0) or (PITG_08761T0) or (PITG_09092T0) or (PITG_20285T0) or (PITG_09596T0) or (PITG_03634T0) or (PITG_10077T0) or (PITG_00765T0) or (PITG_03296T0) or (PITG_05709T0 and PITG_18386T0 and PITG_05714T0 and PITG_18377T0 and PITG_12272T0) or (PITG_20115T0)

2. IMP:NAD+ oxidoreductase (IMP-DEHYDROG-RXN)
   IMP + H2O + NAD+ <=> XMP + NADH + H+  (cytosol)
   Genes: (PITG_03656T0) or (PITG_07024T0) or (PITG_03656T0 and PITG_07024T0) or (PITG_15661T0) or (PITG_05196T0) or (PITG_05195T0)

3. Xanthosine-5'-phosphate:L-glutamine amido-ligase (AMP-forming) (GMP-SYN-GLUT-RXN)
   XMP + H2O + L-glutamine + ATP => 2 H+ + L-glutamate + GMP + diphosphate + AMP  (cytosol)
   Genes: PITG_19993T0 and PITG_19656T0

4. ATP:(d)GMP phosphotransferase (GUANYL-KIN-RXN)
   ATP + GMP <=> ADP + GDP  (cytosol)
   Genes: PITG_11013T0

Genes: PITG_05998T0, PITG_08761T0, PITG_09092T0, PITG_20285T0, PITG_09596T0, PITG_03634T0, PITG_10077T0, PITG_00765T0, PITG_03296T0, PITG_05709T0, PITG_18386T0, PITG_05714T0, PITG_18377T0, PITG_12272T0, PITG_20115T0, PITG_19993T0, PITG_19656T0, PITG_11013T0, PITG_03656T0, PITG_07024T0, PITG_15661T0, PITG_05196T0, PITG_05195T0